Aminosugar metabolism in Streptococcus thermophilus CNRZ1066
Subsystem of AGORA2 Streptococcus thermophilus CNRZ1066, a genome-scale metabolic model of Streptococcus thermophilus CNRZ1066, version 2.01. It holds 12 reactions and 19 genes.

- N-acetyl-D-glucosamine 6-phosphate(2-) <-> N-Acetyl-D-glucosamine 1-phosphate in the cytosol. Phosphoacetylglucosamine Mutase (EC 5.4.2.3), encoded by WP_011227254.1 or STR_RS05295.
- N-Acetyl-D-glucosamine 1-phosphate + H+ + UTP -> Diphosphate + UDP-N-acetyl-alpha-D-glucosamine(2-) in the cytosol. UDP-N-Acetylglucosamine Diphosphorylase (EC 2.7.7.23), encoded by 299768.6.566_5_4.peg.
- UDP-N-acetyl-alpha-D-glucosamine(2-) <-> UDP-N-acetyl-D-mannosamine in the cytosol. UDP-N-acetylglucosamine 2-epimerase (EC 5.1.3.14), encoded by H0506_RS06235 [WP_041827069.1].
- UDP-N-acetyl-D-mannosamine + Undecaprenyl diphospho N-acetyl-glucosamine <-> N-Acetyl-beta-D-mannosaminyl-1,4-N-acetyl-D- glucosaminyldiphosphoundecaprenol + H+ + UDP in the cytosol. beta-1,4-N-acetylmannosaminyltransferase (EC 2.4.1.187), no gene assigned.
- H2O + UDP-N-acetyl-alpha-D-glucosamine(2-) <-> N-acetyl-D-mannosamine + H+ + UDP in the cytosol. UDP-N-acetyl-D-glucosamine 2-epimerase (Hydrolysis) (EC 3.2.1.183, 5.1.3.14, 5.1.3.7), encoded by H0506_RS06235 [WP_041827069.1].
- UDP-N-acetyl-alpha-D-glucosamine(2-) <-> UDP-N-acetyl-D-galactosamine(2-) in the cytosol. UDP-N-Acetylglucosamine 4-Epimerase (EC 5.1.3.7), encoded by galE [WP_011227279.1] or STR_RS05510 or STR_RS06590.
- Phosphoenolpyruvate + UDP-N-acetyl-alpha-D-glucosamine(2-) <-> phosphate + UDP-N-acetyl-3-O-(1-carboxyvinyl)-D-glucosamine in the cytosol. UDP-N-acetylglucosamine 1-carboxyvinyltransferase (EC 2.5.1.7), encoded by STR_RS05500 or STR_RS05035 or STR_RS07315 or WP_041827046.1 or WP_041827084.1.
- N-acetyl-D-glucosamine 6-phosphate(2-) + H2O -> Acetate + D-Glucosamine 6-phosphate in the cytosol. N-Acetylglucosamine-6-Phosphate Deacetylase (EC 3.5.1.25), encoded by STR_RS02585 or WP_041827133.1.
- D-Glucosamine 6-phosphate + H2O -> D-Fructose 6-phosphate + Ammonium in the cytosol. Glucosamine-6-Phosphate Deaminase (EC 3.5.99.6), encoded by STR_RS02760 or H0506_RS02710 [WP_041826983.1].
- D-Fructose 6-phosphate + L-glutamine -> D-Glucosamine 6-phosphate + L-glutamate in the cytosol. Glutamine-Fructose-6-Phosphate Transaminase (EC 2.6.1.16), encoded by 299768.6.886.peg.
- CDPglucose -> CDP-4-dehydro-6-deoxy-D-glucose + H2O in the cytosol. CDPglucose 4,6-hydro-lyase (EC 4.2.1.45), encoded by H0506_RS06030 [WP_011226203.1] or STR_RS06215.
- UDP-glucosamine <-> UDP-galactosamine in the cytosol. UDPglucosamine 4-epimerase, encoded by STR_RS05510 or galE [WP_011227279.1] or STR_RS06590.